One subsystem of bg11-EX_photon_e127.48-EX_fe2_e6.61eminus05-EX_fe3_e6.02eminus05-wt_28h_mv_30Context_Model (extrevaro/e-merlin), a genome-scale metabolic model of an organism or community that the file does not name: 7 reactions and 5 genes.
The model file names no subsystems; reactions are grouped by the subsystem or pathway that their identifiers have in BiGG, VMH, KEGG or MetaCyc, so a group may be only a fragment of its pathway.

reaction | equation | compartment | EC | gene rule | PMID
Homogenitisate phytyltransferase | Homogentisate C8H7O4 + H+ + Phytyl diphosphate -> CO2 + Diphosphate + 2-Methyl-6-phytylquinol | cytosol | 2.5.1.115 | SGL_RS08065 | -
2-methyl-6-phytylbenzoquinone methyltransferase | S-Adenosyl-L-methionine + 2-Methyl-6-phytylquinol <-> H+ + S-Adenosyl-L-homocysteine + 2,3-Dimethyl-5-phytylquinol | cytosol | 2.1.1.295 | SGL_RS11800 | -
Tocopherol cyclase (g) | 2,3-Dimethyl-5-phytylquinol <-> Gamma-Tocopherol | cytosol | 5.5.1.24 | SGL_RS08070 | -
Tocopherol O-methyltransferase | S-Adenosyl-L-methionine + Gamma-Tocopherol <-> H+ + S-Adenosyl-L-homocysteine + Alpha-Tocopherol | cytosol | 2.1.1.95 | SGL_RS15350 | -
Tocopherol O-methyltransferase(2) | S-Adenosyl-L-methionine + Delta-Tocopherol <-> H+ + S-Adenosyl-L-homocysteine + Beta-Tocopherol | cytosol | 2.1.1.95 | SGL_RS15350 | -
Tocopherol cyclase (d) | 2-Methyl-6-phytylquinol -> Delta-Tocopherol | cytosol | 5.5.1.24 | SGL_RS08070 | -
1,4-dihydroxy-2-naphthoate phytyltransferase | 2 Oxidized ferredoxin + Phytyl diphosphate + 1,4-Dihydroxy-2-naphthoate -> H+ + CO2 + Diphosphate + 2 Reduced ferredoxin + Demethylphylloquinone | cytosol | - | SGL_RS09385 | -

Subsystem: Ubiquinone and other pterpenoids biosynthesis